Nicotinate and nicotinamide metabolism in Capnocytophaga sputigena
Subsystem of 1019.4 (emmamglass/ProbioticsAndWomensHealth), a genome-scale metabolic model of Capnocytophaga sputigena. It holds 14 reactions and 15 genes.
The model file names no subsystems; reactions are grouped by the subsystem or pathway that their identifiers have in BiGG, VMH, KEGG or MetaCyc, so a group may be only a fragment of its pathway.
Gene identifiers with a prefix, such as chg:AXF12_07005, appear to be sequence matches in KEGG and can belong to other species.

1. NAD diphosphatase (rxn38181_c), EC 3.6.1.22, 3.6.1.9
   H2O + NAD => AMP + 2 H+ + Nicotinamide ribonucleotide  (cytosol)
   Genes: chg:AXF12_07005

2. Nicotinamide ribonucleotide phosphohydrolase (rxn30860_c), EC 3.1.3.5
   Nicotinamide ribonucleotide + H2O <=> N-Ribosylnicotinamide + Phosphate  (cytosol)
   Genes: ibu:IB211_02953c or cspu:CGC55_03850 or mdv:C5Q96_06450 or rai:RA0C_0648 or cspu:CGC55_02205

3. ATP:N-ribosylnicotinamide 5'-phosphotransferase (rxn01671_c), EC 2.7.1.22
   ATP + N-Ribosylnicotinamide <=> ADP + H+ + Nicotinamide ribonucleotide  (cytosol)
   Genes: ten:LPB136_12850

4. Atp:Nicotinamide-Nucleotide Adenylyltransferase, Nucleus (rxn35311_c), EC 2.7.7.1, 2.7.7.18
   ATP + Nicotinamide ribonucleotide <=> NAD + PPi  (cytosol)
   Genes: bba:Bd3846 or cspu:CGC55_00060 or ten:LPB136_12850

5. N-Ribosylnicotinamide:orthophosphate ribosyltransferase (rxn01646_c), EC 2.4.2.1
   Phosphate + N-Ribosylnicotinamide <=> H+ + Nicotinamide + Ribose 1-phosphate  (cytosol)
   Genes: cspu:CGC55_14105

6. Nicotinamidase (rxn38280_c), EC 3.5.1.19, 3.5.1.4
   Nicotinamide + H2O <=> NH3 + Niacin  (cytosol)
   Genes: cspu:CGC55_01405

7. Nicotinate Phosphoribosyltransferase (rxn31946_c), EC 2.4.2.11
   PPi + Nicotinate ribonucleotide <=> PRPP + Niacin  (cytosol)
   Genes: capn:CBG49_13975

8. Nicotinate D-ribonucleoside:orthophosphate ribosyltransferase (rxn01647_c), EC 2.4.2.1
   Nicotinate D-ribonucleoside + Phosphate <=> H+ + Niacin + Ribose 1-phosphate  (cytosol)
   Genes: cspu:CGC55_14105

9. Quinolinate Synthase (rxn20661_c), EC 2.5.1.72
   Iminoaspartate + Glycerone-phosphate => Quinolinate + 2 H2O + Phosphate + H+  (cytosol)
   Genes: saga:M5M_19155

10. Rxnbwi-19.X (rxn38696_c), EC 2.7.1.23
   ATP + NAD <=> NADP + ADP + H+  (cytosol)
   Genes: cspu:CGC55_06900

11. Nicotinate D-ribonucleotide phosphohydrolase (rxn02400_c), EC 3.1.3.5
   H2O + Nicotinate ribonucleotide => Nicotinate D-ribonucleoside + Phosphate  (cytosol)
   Genes: ibu:IB211_02953c or cspu:CGC55_03850 or mdv:C5Q96_06450 or rai:RA0C_0648 or cspu:CGC55_02205

12. Atp:Nicotinamide-Nucleotide Adenylyltransferase, Nucleus (rxn35310_c), EC 2.7.7.1, 2.7.7.18
   ATP + Nicotinate ribonucleotide => Deamido-NAD + PPi  (cytosol)
   Genes: bba:Bd3846 or cspu:CGC55_00060 or ten:LPB136_12850

13. Deamino-NAD+ nucleotidohydrolase (rxn02154_c), EC 3.6.1.22, 3.6.1.9
   H2O + Deamido-NAD <=> AMP + 2 H+ + Nicotinate ribonucleotide  (cytosol)
   Genes: chg:AXF12_07005

14. Nad(+) Synthetase (rxn32216_c), EC 6.3.1.5, 6.3.5.1
   ATP + NH3 + Deamido-NAD => NAD + PPi + AMP + 2 H+  (cytosol)
   Genes: capn:CBG49_01825

Genes: ibu:IB211_02953c, cspu:CGC55_03850, mdv:C5Q96_06450, rai:RA0C_0648, cspu:CGC55_02205, cspu:CGC55_01405, bba:Bd3846, cspu:CGC55_00060, ten:LPB136_12850, chg:AXF12_07005, capn:CBG49_01825, saga:M5M_19155, capn:CBG49_13975, cspu:CGC55_06900, cspu:CGC55_14105